One subsystem of Path2Models BMID000000142129, a genome-scale metabolic model of Streptococcus suis ST1: 9 reactions and 8 genes.
The model assigns no subsystems; reactions are grouped by the KEGG pathway of their KEGG reaction, so a group may be only a fragment of its pathway. Arrows are two-way because the pipeline did not curate directions.

reaction | equation | compartment | EC | gene rule | PMID
isocitrate hydro-lyase (cis-aconitate-forming) | H2O + cis-aconitate(3-) ⇌ isocitrate(3-) | intracellular | 4.2.1.3 | SSUST1_0755 | -
citrate hydro-lyase (cis-aconitate-forming) | H2O + cis-aconitate(3-) ⇌ citrate | intracellular | 4.2.1.3, 4.2.1.4 | SSUST1_0755 | -
acetyl-CoA:oxaloacetate C-acetyltransferase (thioester-hydrolysing) | H2O + acetyl-CoA(4-) + oxaloacetate ⇌ H(+) + CoA + citrate | intracellular | 2.3.3.1, 2.3.3.3, 4.1.3.7 | SSUST1_0756 | -
Acetyl-CoA:acetyl-CoA C-acetyltransferase | CoA + acetoacetyl-CoA(4-) ⇌ 2 acetyl-CoA(4-) | intracellular | 2.3.1.16, 2.3.1.9 | SSUST1_1519 | -
L-Glutamate:ammonia ligase (ADP-forming) | H(+) + L-glutamine zwitterion + ADP + phosphate ⇌ NH4(+) + ATP + L-glutamate | intracellular | 6.3.1.2 | SSUST1_0171 | -
4-hydroxy-2-oxoglutarate glyoxylate-lyase (pyruvate-forming) | pyruvate + glyoxylate ⇌ 4-hydroxy-2-oxoglutarate(2-) | intracellular | 4.1.1.3, 4.1.2.14, 4.1.3.16 | SSUST1_0740 or SSUST1_0796 | -
2-Phosphoglycolate phosphohydrolase | H2O + 2-phosphonatoglycolate(3-) ⇌ glycolate + phosphate | intracellular | 3.1.3.18 | SSUST1_1406 | -
5,10-Methylenetetrahydrofolate:glycine hydroxymethyltransferase | (6R)-5,10-methylenetetrahydrofolate + H2O + glycine ⇌ L-serine + (6S)-5,6,7,8-tetrahydrofolate | intracellular | 2.1.2.1 | SSUST1_0987 | -
L-Serine:glyoxylate aminotransferase | L-serine + glyoxylate ⇌ glycine + 3-hydroxypyruvate | intracellular | 2.6.1.45 | SSUST1_0987 | -

Genes: SSUST1_0755, SSUST1_0756, SSUST1_1519, SSUST1_0171, SSUST1_0987, SSUST1_0740, SSUST1_0796, SSUST1_1406

Subsystem: Glyoxylate and dicarboxylate metabolism